Thiamine metabolism in Borrelia turicatae
Subsystem of 142.3 (emmamglass/Bacterial_Pathogens_GENRE_Database), a genome-scale metabolic model of Borrelia turicatae. It holds 3 reactions and 3 genes.
The model file names no subsystems; reactions are grouped by the subsystem or pathway that their identifiers have in BiGG, VMH, KEGG or MetaCyc, so a group may be only a fragment of its pathway.
Identifiers like als:DJ013_08200 are KEGG genes, often of other species, which seem to stand in for this genome's matching genes.

reaction | equation | compartment | EC | gene rule | PMID
glycine oxidase | Glycine => Iminoglycine + 2 H+ | cytosol | 1.4.3.19 | als:DJ013_08200 | -
Thiamin Diphosphate Phosphohydrolase | TPP + H2O <=> Phosphate + H+ + Thiamine phosphate | cytosol | 3.6.1.15 | btu:BT0099 or psuu:Psuf_007680 | -
Rxnqt-4191.D | Thiamine phosphate + H2O => Thiamin + Phosphate + H+ | cytosol | 3.1.3.-, 3.1.3.100, 3.1.3.2 | btu:BT0099 or psuu:Psuf_007680 | -